One subsystem of SRR9206150.asm1 (Gibbons-Lab/2021_microbiome_course_data), a genome-scale metabolic model of an organism or community that the file does not name: 4 reactions and 4 genes.
The model file names no subsystems; reactions are grouped by the subsystem or pathway that their identifiers have in BiGG, VMH, KEGG or MetaCyc, so a group may be only a fragment of its pathway.

1. Cadmium  Cd2  transport out via proton antiport  cytosolexternal
   Cadmium [cytosol] + H+ [periplasm] → Cadmium [extracellular space] + H+ [cytosol]
   Genes: k141_29_135 and k141_87_129 and k141_94_13

2. Cadmium  Cd2  transport out via proton antiport  periplasmexternal
   Cadmium [periplasm] + H+ [periplasm] → Cadmium [extracellular space] + H+ [cytosol]
   Genes: k141_29_135 and k141_87_129 and k141_94_13

3. Zinc  Zn2  transport out via proton antiport  cytosolexternal
   H+ [periplasm] + Zinc [cytosol] → H+ [cytosol] + Zinc [extracellular space]
   Genes: (k141_29_135 and k141_87_129 and k141_87_130) or (k141_29_135 and k141_87_129 and k141_94_13)

4. Zinc  Zn2  transport out via proton antiport  periplasmexternal
   H+ [periplasm] + Zinc [periplasm] → H+ [cytosol] + Zinc [extracellular space]
   Genes: (k141_29_135 and k141_87_129 and k141_87_130) or (k141_29_135 and k141_87_129 and k141_94_13)

Subsystem: Heavy Metal Tolerance